SRR9206446.asm1 (Gibbons-Lab/2021_microbiome_course_data): Inositol phosphate metabolism
Organism: an organism or community that the file does not name
3 reactions and 3 genes.
The model file names no subsystems; reactions are grouped by the subsystem or pathway that their identifiers have in BiGG, VMH, KEGG or MetaCyc, so a group may be only a fragment of its pathway.

- D-Glucose 6-phosphate => 1D-myo-Inositol 1-phosphate in the cytosol. Myo Inositol 1 phosphate synthase (EC 5.5.1.4), encoded by k141_17_15 or k141_68_17.
- D-Glucose 6-phosphate <=> 1D-myo-Inositol 3-phosphate in the cytosol. 1D-myo-inositol-3-phosphate lyase (isomerizing) (EC 5.5.1.4), encoded by k141_17_15.
- H2O + 1D-myo-Inositol 3-phosphate => Myo-Inositol + Phosphate in the cytosol. 1D-myo-Inositol 3-phosphate phosphohydrolase (EC 3.1.3.25), encoded by k141_122_42.

Genes: k141_17_15, k141_68_17, k141_122_42